v4.1.2 (JBiaggi/GECKO): MAPK signaling pathway - yeast
Organism: Yarrowia lipolytica
19 reactions and 15 genes.

- 0.853739 prot_Q6CDD3 [cytoplasm] + UDP-D-glucose [cytoplasm] → (1-3)-beta-D-glucan [cell envelope] + H+ [cytoplasm] + UDP [cytoplasm]. 1,3-beta-glucan synthase (EC 2.4.1.34), encoded by YALI0C01411g. PMID 7649185.
- 85.8337 prot_Q6C549 [cytoplasm] + UDP-D-glucose [cytoplasm] → (1-3)-beta-D-glucan [cell envelope] + H+ [cytoplasm] + UDP [cytoplasm]. 1,3-beta-glucan synthase (EC 2.4.1.34), encoded by YALI0E21021g. PMID 7649185.
- 1.97438e-05 prot_Q6C3J7 + 2 hydrogen peroxide → 2 H2O + oxygen in the cytoplasm. catalase (EC 1.11.1.6), encoded by YALI0E34265g. PMID 3536508.
- 1.95729e-05 prot_Q6C3H7 + 2 hydrogen peroxide → 2 H2O + oxygen in the cytoplasm. catalase (EC 1.11.1.6), encoded by YALI0E34749g. PMID 3536508.
- 1.82422e-05 prot_Q6BZT7 + 2 hydrogen peroxide → 2 H2O + oxygen in the cytoplasm. catalase (EC 1.11.1.6), encoded by YALI0F30987g. PMID 3536508.
- 1.97438e-05 prot_Q6C3J7 [cytoplasm] + 2 hydrogen peroxide [peroxisome] → 2 H2O [peroxisome] + oxygen [peroxisome]. catalase (EC 1.11.1.6), encoded by YALI0E34265g. PMID 9931255.
- 1.95729e-05 prot_Q6C3H7 [cytoplasm] + 2 hydrogen peroxide [peroxisome] → 2 H2O [peroxisome] + oxygen [peroxisome]. catalase (EC 1.11.1.6), encoded by YALI0E34749g. PMID 9931255.
- 1.82422e-05 prot_Q6BZT7 [cytoplasm] + 2 hydrogen peroxide [peroxisome] → 2 H2O [peroxisome] + oxygen [peroxisome]. catalase (EC 1.11.1.6), encoded by YALI0F30987g. PMID 9931255.
- 0.0309537 prot_Q9UVF4 + dihydroxyacetone phosphate + H+ + NADH → glycerol 3-phosphate + NAD in the cytoplasm. glycerol-3-phosphate dehydrogenase (NAD) (EC 1.1.1.8), encoded by YALI0B02948g. PMID 8196651. Reaction included due to orthology and bidirectional BLAST with S. cerevisiae gene, added by getModelFromHomology
- 0.0309537 prot_Q9UVF4 [cytoplasm] + dihydroxyacetone phosphate [mitochondrion] + H+ [mitochondrion] + NADH [mitochondrion] → glycerol 3-phosphate [mitochondrion] + NAD [mitochondrion]. glycerol-3-phosphate dehydrogenase (NAD) (EC 1.1.1.8), encoded by YALI0B02948g. Reaction included due to orthology and bidirectional BLAST with S. cerevisiae gene, added by getModelFromHomology
- 2.85831 prot_Q6CFD7 + H+ + methylglyoxal + NADPH → (S)-lactaldehyde + NADP(+) in the cytoplasm. L-lactaldehyde:NADP+ 1-oxidoreductase (EC 1.1.1.-, 1.1.1.21, 1.1.1.265, 1.1.1.283), encoded by YALI0B08052g. PMID 12722185.
- 2.82576 prot_Q6CBB9 + H+ + methylglyoxal + NADPH → (S)-lactaldehyde + NADP(+) in the cytoplasm. L-lactaldehyde:NADP+ 1-oxidoreductase (EC 1.1.1.-, 1.1.1.21, 1.1.1.265, 1.1.1.283), encoded by YALI0C20251g. PMID 12722185.
- 2.85808 prot_Q6C9Z8 + H+ + methylglyoxal + NADPH → (S)-lactaldehyde + NADP(+) in the cytoplasm. L-lactaldehyde:NADP+ 1-oxidoreductase (EC 1.1.1.-, 1.1.1.21, 1.1.1.265, 1.1.1.283), encoded by YALI0D07062g. PMID 12722185.
- 0.247413 prot_Q6C9X2 + H+ + methylglyoxal + NADPH → (S)-lactaldehyde + NADP(+) in the cytoplasm. L-lactaldehyde:NADP+ 1-oxidoreductase (EC 1.1.1.-, 1.1.1.21, 1.1.1.265, 1.1.1.283), encoded by YALI0D07634g. PMID 12722185.
- 2.78164 prot_Q6C9S3 + H+ + methylglyoxal + NADPH → (S)-lactaldehyde + NADP(+) in the cytoplasm. L-lactaldehyde:NADP+ 1-oxidoreductase (EC 1.1.1.-, 1.1.1.21, 1.1.1.265, 1.1.1.283), encoded by YALI0D08778g. PMID 12722185.
- 2.86512 prot_Q6C9F5 + H+ + methylglyoxal + NADPH → (S)-lactaldehyde + NADP(+) in the cytoplasm. L-lactaldehyde:NADP+ 1-oxidoreductase (EC 1.1.1.-, 1.1.1.21, 1.1.1.265, 1.1.1.283), encoded by YALI0D11616g. PMID 12722185.
- 2.9804 prot_Q6C9C1 + H+ + methylglyoxal + NADPH → (S)-lactaldehyde + NADP(+) in the cytoplasm. L-lactaldehyde:NADP+ 1-oxidoreductase (EC 1.1.1.-, 1.1.1.21, 1.1.1.265, 1.1.1.283), encoded by YALI0D12386g. PMID 12722185.
- 2.87352 prot_Q6C2C1 + H+ + methylglyoxal + NADPH → (S)-lactaldehyde + NADP(+) in the cytoplasm. L-lactaldehyde:NADP+ 1-oxidoreductase (EC 1.1.1.-, 1.1.1.21, 1.1.1.265, 1.1.1.283), encoded by YALI0F09097g. PMID 12722185.
- 2.81941 prot_Q6C0G5 + H+ + methylglyoxal + NADPH → (S)-lactaldehyde + NADP(+) in the cytoplasm. L-lactaldehyde:NADP+ 1-oxidoreductase (EC 1.1.1.-, 1.1.1.21, 1.1.1.265, 1.1.1.283), encoded by YALI0F24937g. PMID 12722185.

Genes: YALI0C01411g, YALI0E21021g, YALI0E34265g, YALI0E34749g, YALI0F30987g, YALI0B02948g, YALI0B08052g, YALI0C20251g, YALI0D07062g, YALI0D07634g, YALI0D08778g, YALI0D11616g, YALI0D12386g, YALI0F09097g, YALI0F24937g